Other glycan degradation - Aeromonas veronii TH0426
KEGG pathway avo00511
Organism: Aeromonas veronii TH0426 (Prokaryotes > Bacteria > other Gammaproteobacteria > Aeromonas)
Genes are placed on KEGG's reference pathway by orthology. The organism may not use every step.
Class: Metabolism > Glycan biosynthesis and metabolism

Genes:
lacZ (AMS64_01600): beta-D-galactosidase [K01190; EC 3.2.1.23]
ebgA (AMS64_00085): beta-D-galactosidase [K12111; EC 3.2.1.23]
ebgC (AMS64_00080): beta-D-galactosidase [K12112]
AMS64_06995: beta-hexosaminidase [K12373; EC 3.2.1.52]
AMS64_16110: beta-N-acetylhexosaminidase [K12373; EC 3.2.1.52]
